SvH2_transposed_filled_constrained (YahyaFarooqi/AntiGEM): Amino acids and related molecules
Organism: Bacillus subtilis subsp. subtilis str. 168
11 reactions and 12 genes.
The model file names no subsystems; reactions are grouped by the subsystem or pathway that their identifiers have in BiGG, VMH, KEGG or MetaCyc, so a group may be only a fragment of its pathway.

1. Tetrahydrodipicolinate acetyltransferase, EC 2.3.1.-, 2.3.1.89
   Acetyl-CoA + H2O + 2,3,4,5-Tetrahydrodipicolinate → N Acetyl L 2 amino 6 oxopimelate + CoA  (cytosol)
   Genes: dapH [BSU14180]

2. Acetyl L L diaminopimelate aminotransferase
   N Acetyl L 2 amino 6 oxopimelate + L-Glutamate → N6 Acetyl LL 2 6 diaminopimelate + 2-Oxoglutarate  (cytosol)
   Genes: dapX [BSU14000]

3. N6 acetyl LL 2 6 diaminoheptanedioate amidohydrolase
   N6 Acetyl LL 2 6 diaminopimelate + H2O → LL-2,6-Diaminoheptanedioate + Acetate  (cytosol)
   Genes: dapI [BSU14190]

4. Imidazole glycerol 3 phosphate synthase, EC 4.1.3.-, 2.4.2.-
   L-Glutamine + 5-[(5-phospho-1-deoxyribulos-1-ylamino)methylideneamino]-1-(5-phosphoribosyl)imidazole-4-carboxamide → 5-Amino-1-(5-Phospho-D-ribosyl)imidazole-4-carboxamide + D-erythro-1-(Imidazol-4-yl)glycerol 3-phosphate + L-Glutamate + 2 H+  (cytosol)
   Genes: hisF [BSU34870]

5. Imidazoleglycerol phosphate dehydratase, EC 4.2.1.19
   D-erythro-1-(Imidazol-4-yl)glycerol 3-phosphate + H+ → H2O + 3-(Imidazol-4-yl)-2-oxopropyl phosphate  (cytosol)
   Genes: hisB [BSU34900]

6. Histidinol phosphate transaminase, EC 2.6.1.9
   L-Glutamate + 3-(Imidazol-4-yl)-2-oxopropyl phosphate → 2-Oxoglutarate + H+ + L-Histidinol phosphate  (cytosol)
   Genes: hisH [BSU34890] or hisC [BSU22620]

7. Ornithine transacetylase, EC 2.3.1.35
   N2-Acetyl-L-ornithine + L-Glutamate → N-Acetyl-L-glutamate + L Ornithine  (cytosol)
   Genes: argJ [BSU11200]

8. Ornithine carbamoyltransferase, EC 2.1.3.3
   Carbamoyl phosphate + L Ornithine → L-Citrulline + H+ + Phosphate  (cytosol)
   Genes: argF [BSU11250]

9. Dihydroxy acid dehydratase  2 3 dihydroxy 3 methylpentanoate
   (R)-2,3-Dihydroxy-3-methylpentanoate → R 2 Oxo 3 methylpentanoate + H2O  (cytosol)
   Genes: ilvD [BSU21870]

10. Isoleucine dehydrogenase, EC 1.4.1.20, 1.4.1.9
   R 2 Oxo 3 methylpentanoate + H+ + NADH + Ammonium → H2O + L-Isoleucine + NAD+  (cytosol)
   Genes: bcd [BSU24080]

11. Phosphoribosyl AMP cyclohydrolase, EC 3.5.4.19
   H2O + H+ + 1-(5-Phosphoribosyl)-AMP → 1-(5-Phosphoribosyl)-5-[(5-phosphoribosylamino)methylideneamino]imidazole-4-carboxamide  (cytosol)
   Genes: hisIE [BSU34860]